Pathway: Microbial metabolism in diverse environments - Streptococcus dentalis
KEGG pathway sden01120
Organism: Streptococcus dentalis (Prokaryotes > Bacteria > Bacilli > Streptococcus)
The steps and any description are KEGG's general ones. This genome's genes are matched to them by orthology.
Class: Pathway map

Pentose phosphate pathway, oxidative phase, glucose-6P => ribulose-5P (module M00006, complete in this genome):
1) beta-D-Glucose 6-phosphate <=> D-Glucono-1,5-lactone 6-phosphate. beta-D-Glucose 6-phosphate + NADP+ <=> D-Glucono-1,5-lactone 6-phosphate + NADPH + H+ (R02736, EC 1.1.1.363, 1.1.1.49). Catalysed by glucose-6-phosphate 1-dehydrogenase: zwf (SM121_05075). Alternatively: beta-D-Glucose 6-phosphate + NAD+ <=> D-Glucono-1,5-lactone 6-phosphate + NADH + H+ (R10907, EC 1.1.1.363). Catalysed by glucose-6-phosphate 1-dehydrogenase: zwf.
2) D-Glucono-1,5-lactone 6-phosphate <=> 6-Phospho-D-gluconate. D-Glucono-1,5-lactone 6-phosphate + H2O <=> 6-Phospho-D-gluconate (R02035, EC 3.1.1.31). Catalysed by 6-phosphogluconolactonase: SM121_05350.
3) 6-Phospho-D-gluconate <=> D-Ribulose 5-phosphate. 6-Phospho-D-gluconate + NADP+ <=> D-Ribulose 5-phosphate + CO2 + NADPH + H+ (R01528, EC 1.1.1.44). Catalysed by 6-phosphogluconate dehydrogenase: gndA (SM121_04140). Alternatively: 6-Phospho-D-gluconate + NAD+ <=> D-Ribulose 5-phosphate + CO2 + NADH + H+ (R10221, EC 1.1.1.343). Catalysed by 6-phosphogluconate dehydrogenase: gndA.

Phosphate acetyltransferase-acetate kinase pathway, acetyl-CoA => acetate (module M00579, complete in this genome):
1) Acetyl-CoA <=> Acetyl phosphate. Acetyl-CoA + Orthophosphate <=> CoA + Acetyl phosphate (R00230, EC 2.3.1.8). Catalysed by phosphate acetyltransferase: pta (SM121_07085).
2) Acetyl phosphate <=> Acetate. ATP + Acetate <=> ADP + Acetyl phosphate (R00315, EC 2.7.2.1). Catalysed by acetate kinase: SM121_01060.

Pentose phosphate pathway (Pentose phosphate cycle) (module M00004, partly present):
1) beta-D-Glucose 6-phosphate <=> D-Glucono-1,5-lactone 6-phosphate. Reaction R02736 (zwf), as in step 1 of module M00006. Alternatively: Reaction R10907 (zwf), as in step 1 of module M00006.
2) D-Glucono-1,5-lactone 6-phosphate <=> 6-Phospho-D-gluconate. Reaction R02035 (SM121_05350), as in step 2 of module M00006.
3) 6-Phospho-D-gluconate <=> D-Ribulose 5-phosphate. Reaction R01528 (gndA), as in step 3 of module M00006. Alternatively: Reaction R10221 (gndA), as in step 3 of module M00006.
4) D-Ribulose 5-phosphate <=> D-Xylulose 5-phosphate (R01529, EC 5.1.3.1). Catalysed by ribulose-phosphate 3-epimerase: rpe (SM121_03180).
5) From the product of step 3: D-Ribulose 5-phosphate <=> D-Ribose 5-phosphate. D-Ribose 5-phosphate <=> D-Ribulose 5-phosphate (R01056, EC 5.3.1.6). Catalysed by ribose 5-phosphate isomerase A: rpiA (SM121_07370).
6) D-Ribose 5-phosphate + D-Xylulose 5-phosphate <=> Sedoheptulose 7-phosphate + D-Glyceraldehyde 3-phosphate. Reaction R01641. No gene is listed for this step.
7) Sedoheptulose 7-phosphate + D-Glyceraldehyde 3-phosphate <=> D-Erythrose 4-phosphate + D-Fructose 6-phosphate. Reaction R08575. No gene is listed for this step.
8) D-Erythrose 4-phosphate + D-Xylulose 5-phosphate <=> D-Fructose 6-phosphate + D-Glyceraldehyde 3-phosphate. Reaction R01067. No gene is listed for this step.
9) D-Fructose 6-phosphate <=> alpha-D-Glucose 6-phosphate. alpha-D-Glucose 6-phosphate <=> D-Fructose 6-phosphate (R13199, EC 5.3.1.9). Catalysed by glucose-6-phosphate isomerase: SM121_02900.
10) alpha-D-Glucose 6-phosphate <=> beta-D-Glucose 6-phosphate (R02739, EC 5.3.1.9). Catalysed by glucose-6-phosphate isomerase: SM121_02900.

Reductive pentose phosphate cycle (Calvin cycle) (module M00165, partly present):
1) CO2 + D-Ribulose 1,5-bisphosphate <=> 3-Phospho-D-glycerate. Reaction R00024. No gene is listed for this step.
2) 3-Phospho-D-glycerate <=> 3-Phospho-D-glyceroyl phosphate. ATP + 3-Phospho-D-glycerate <=> ADP + 3-Phospho-D-glyceroyl phosphate (R01512, EC 2.7.2.3). Catalysed by phosphoglycerate kinase: SM121_03235.
3) 3-Phospho-D-glyceroyl phosphate <=> D-Glyceraldehyde 3-phosphate. D-Glyceraldehyde 3-phosphate + Orthophosphate + NAD+ <=> 3-Phospho-D-glyceroyl phosphate + NADH + H+ (R01061, EC 1.2.1.12). Catalysed by glyceraldehyde 3-phosphate dehydrogenase (phosphorylating): gap (SM121_03225).
4) D-Glyceraldehyde 3-phosphate <=> Glycerone phosphate (R01015, EC 5.3.1.1). Catalysed by triosephosphate isomerase (TIM): tpiA (SM121_05225).
5) D-Glyceraldehyde 3-phosphate + Glycerone phosphate <=> D-Fructose 1,6-bisphosphate. D-Fructose 1,6-bisphosphate <=> Glycerone phosphate + D-Glyceraldehyde 3-phosphate (R01068, EC 4.1.2.13). Catalysed by fructose-bisphosphate aldolase, class II: SM121_00240.
6) D-Fructose 1,6-bisphosphate <=> D-Fructose 6-phosphate. Reaction R00762. No gene is listed for this step.
7) D-Fructose 6-phosphate + D-Glyceraldehyde 3-phosphate <=> D-Erythrose 4-phosphate + D-Xylulose 5-phosphate. Reaction R01067. No gene is listed for this step.
8) D-Erythrose 4-phosphate + Glycerone phosphate <=> Sedoheptulose 1,7-bisphosphate. Sedoheptulose 1,7-bisphosphate <=> Glycerone phosphate + D-Erythrose 4-phosphate (R01829, EC 4.1.2.13). Catalysed by fructose-bisphosphate aldolase, class II: SM121_00240.
9) From the product of step 7: D-Erythrose 4-phosphate + D-Fructose 6-phosphate <=> Sedoheptulose 7-phosphate + D-Glyceraldehyde 3-phosphate. Reaction R08575. No gene is listed for this step.
10) From the product of step 8: Sedoheptulose 1,7-bisphosphate <=> Sedoheptulose 7-phosphate. Reaction R01845. No gene is listed for this step.
11) Sedoheptulose 7-phosphate + D-Glyceraldehyde 3-phosphate <=> D-Ribose 5-phosphate + D-Xylulose 5-phosphate. Reaction R01641. No gene is listed for this step.
12) D-Ribose 5-phosphate <=> D-Ribulose 5-phosphate. Reaction R01056 (rpiA), as in step 5 of module M00004.
13) From the product of step 11: D-Xylulose 5-phosphate <=> D-Ribulose 5-phosphate. Reaction R01529 (rpe), as in step 4 of module M00004.
14) D-Ribulose 5-phosphate <=> D-Ribulose 1,5-bisphosphate. Reaction R01523. No gene is listed for this step.

Further reactions:
* Acetyl-CoA <=> Malonyl-CoA. ATP + Acetyl-CoA + HCO3- <=> ADP + Orthophosphate + Malonyl-CoA (R00742, EC 6.4.1.2). Catalysed by acetyl-CoA carboxylase, biotin carboxylase subunit: SM121_09655; acetyl-CoA carboxylase carboxyl transferase subunit alpha: SM121_09645; acetyl-CoA carboxylase carboxyl transferase subunit beta: accD (SM121_09650); acetyl-CoA carboxylase biotin carboxyl carrier protein: accB (SM121_09665).
* 2-Hydroxymuconate <=> gamma-Oxalocrotonate (R03966, EC 5.3.2.6). Catalysed by 4-oxalocrotonate tautomerase: SM121_06935.
* Acetaldehyde <=> Acetyl-CoA. Acetaldehyde + CoA + NAD+ <=> Acetyl-CoA + NADH + H+ (R00228, EC 1.2.1.10). Catalysed by acetaldehyde dehydrogenase / alcohol dehydrogenase: adhE (SM121_01830).
* 2-Hydroxy-5-methyl-cis,cis-muconate <=> 2-Oxo-5-methyl-cis-muconate (R05389, EC 5.3.2.6). Catalysed by 4-oxalocrotonate tautomerase: SM121_06935.
* Phosphoenolpyruvate <=> Oxaloacetate. Orthophosphate + Oxaloacetate <=> H2O + Phosphoenolpyruvate + CO2 (R00345, EC 4.1.1.31). Catalysed by phosphoenolpyruvate carboxylase: ppc (SM121_05215).
* 2-Oxoglutarate <=> L-Glutamate. L-Glutamate + NADP+ + H2O <=> 2-Oxoglutarate + Ammonia + NADPH + H+ (R00248, EC 1.4.1.4). Catalysed by glutamate dehydrogenase (NADP+): gdhA (SM121_03485).
* Glycine <=> L-Serine. 5,10-Methylenetetrahydrofolate + Glycine + H2O <=> Tetrahydrofolate + L-Serine (R00945, EC 2.1.2.1). Catalysed by glycine hydroxymethyltransferase: glyA (SM121_06905).
* D-Glycerate <=> 2-Phospho-D-glycerate. D-Glycerate + ATP <=> 2-Phospho-D-glycerate + ADP (R08572, EC 2.7.1.165). Catalysed by glycerate 2-kinase: SM121_05330.
* 2-Phospho-D-glycerate <=> Phosphoenolpyruvate. 2-Phospho-D-glycerate <=> Phosphoenolpyruvate + H2O (R00658, EC 4.2.1.11). Catalysed by enolase 1/2/3: eno (SM121_05340).
* Formate + Tetrahydrofolate <=> 10-Formyltetrahydrofolate. Tetrahydrofolate + Formate + ATP <=> ADP + Orthophosphate + 10-Formyltetrahydrofolate (R00943, EC 6.3.4.3). Catalysed by formate--tetrahydrofolate ligase: SM121_03760, SM121_07050.
* 10-Formyltetrahydrofolate <=> 5,10-Methenyltetrahydrofolate. 5,10-Methenyltetrahydrofolate + H2O <=> 10-Formyltetrahydrofolate + H+ (R01655, EC 3.5.4.9). Catalysed by methylenetetrahydrofolate dehydrogenase (NADP+) / methenyltetrahydrofolate cyclohydrolase: SM121_08870.
* 5,10-Methenyltetrahydrofolate <=> 5,10-Methylenetetrahydrofolate. 5,10-Methylenetetrahydrofolate + NADP+ <=> 5,10-Methenyltetrahydrofolate + NADPH (R01220, EC 1.5.1.5). Catalysed by methylenetetrahydrofolate dehydrogenase (NADP+) / methenyltetrahydrofolate cyclohydrolase: SM121_08870.
* 5,10-Methylenetetrahydrofolate <=> 5-Methyltetrahydrofolate. 5-Methyltetrahydrofolate + NAD+ <=> 5,10-Methylenetetrahydrofolate + NADH + H+ (R07168, EC 1.5.1.54). Catalysed by methylenetetrahydrofolate reductase (NADH): metF (SM121_03730).
* L-Aspartate <=> 4-Phospho-L-aspartate. ATP + L-Aspartate <=> ADP + 4-Phospho-L-aspartate (R00480, EC 2.7.2.4). Catalysed by aspartate kinase: SM121_09710.
* 4-Phospho-L-aspartate <=> L-Aspartate 4-semialdehyde. L-Aspartate 4-semialdehyde + Orthophosphate + NADP+ <=> 4-Phospho-L-aspartate + NADPH + H+ (R02291, EC 1.2.1.11). Catalysed by aspartate-semialdehyde dehydrogenase: SM121_06685.
* D-Fructose 6-phosphate <=> D-Fructose 1,6-bisphosphate. ATP + D-Fructose 6-phosphate <=> ADP + D-Fructose 1,6-bisphosphate (R00756, EC 2.7.1.11). Catalysed by 6-phosphofructokinase 1: pfkA (SM121_08045).
* Pyruvate <=> Phosphoenolpyruvate. ATP + Pyruvate <=> ADP + Phosphoenolpyruvate (R00200, EC 2.7.1.40). Catalysed by pyruvate kinase: pyk (SM121_08040).
* Pyruvate <=> Acetyl-CoA. Pyruvate + CoA + NAD+ <=> Acetyl-CoA + CO2 + NADH + H+ (R00209, EC 1.2.1.104). Catalysed by pyruvate dehydrogenase E1 component subunit alpha: SM121_06765; pyruvate dehydrogenase E1 component subunit beta: SM121_06770; dihydrolipoyl dehydrogenase: lpdA (SM121_06780); pyruvate dehydrogenase E2 component (dihydrolipoyllysine-residue acetyltransferase): SM121_06775.
* Pyruvate <=> Acetyl-CoA. Acetyl-CoA + Formate <=> CoA + Pyruvate (R00212, EC 2.3.1.54). Catalysed by formate C-acetyltransferase: pflB (SM121_03420).
* 2-Oxoglutarate <=> Succinyl-CoA. 2-Oxoglutarate + CoA + NAD+ <=> Succinyl-CoA + CO2 + NADH + H+ (R08549, EC 1.2.1.105). Catalysed by dihydrolipoyl dehydrogenase: lpdA.
* D-Fructose 6-phosphate <=> D-Erythrose 4-phosphate. D-Fructose 6-phosphate + Orthophosphate <=> Acetyl phosphate + D-Erythrose 4-phosphate + H2O (R00761, EC 4.1.2.22). Catalysed by xylulose-5-phosphate/fructose-6-phosphate phosphoketolase: SM121_03785.
* D-Ribose 5-phosphate <=> 5-Phospho-alpha-D-ribose 1-diphosphate. ATP + D-Ribose 5-phosphate <=> AMP + 5-Phospho-alpha-D-ribose 1-diphosphate (R01049, EC 2.7.6.1). Catalysed by ribose-phosphate pyrophosphokinase: SM121_02010, SM121_07110.
* L-Serine <=> O-Acetyl-L-serine. L-Serine + Acetyl-CoA <=> O-Acetyl-L-serine + CoA (R00586, EC 2.3.1.30). Catalysed by serine O-acetyltransferase: cysE (SM121_00480).
* Hydrogen sulfide + O-Acetyl-L-serine <=> Acetate + L-Cysteine. O-Acetyl-L-serine + Hydrogen sulfide <=> L-Cysteine + Acetate (R00897, EC 2.5.1.47). Catalysed by cysteine synthase: cysK (SM121_09305).
* L-Serine <=> 5,10-Methylenetetrahydromethanopterin. L-Serine + 5,6,7,8-Tetrahydromethanopterin <=> 5,10-Methylenetetrahydromethanopterin + Glycine + H2O (R09099, EC 2.1.2.1). Catalysed by glycine hydroxymethyltransferase: glyA.
* 2-Phospho-D-glycerate <=> 3-Phospho-D-glycerate (R01518, EC 5.4.2.11). Catalysed by 2,3-bisphosphoglycerate-dependent phosphoglycerate mutase: SM121_08800.
* alpha-D-Glucose 6-phosphate <=> beta-D-Fructose 6-phosphate (R02740, EC 5.3.1.9). Catalysed by glucose-6-phosphate isomerase: SM121_02900.
* L-Aspartate 4-semialdehyde <=> (2S,4S)-4-Hydroxy-2,3,4,5-tetrahydrodipicolinate. L-Aspartate 4-semialdehyde + Pyruvate <=> (2S,4S)-4-Hydroxy-2,3,4,5-tetrahydrodipicolinate + H2O (R10147, EC 4.3.3.7). Catalysed by 4-hydroxy-tetrahydrodipicolinate synthase: dapA (SM121_06690).
* Ammonia <=> L-Glutamine. ATP + L-Glutamate + Ammonia <=> ADP + Orthophosphate + L-Glutamine (R00253, EC 6.3.1.2). Catalysed by glutamine synthetase: glnA (SM121_03250).
* 3'-Phosphoadenylyl sulfate <=> Adenylyl sulfate. 3'-Phosphoadenylyl sulfate + H2O <=> Adenylyl sulfate + Orthophosphate (R00508, EC 3.1.3.7). Catalysed by bifunctional oligoribonuclease and PAP phosphatase NrnA: SM121_07415.
* O-Succinyl-L-homoserine + Hydrogen sulfide <=> L-Homocysteine + Succinate (R01288, EC 2.5.1.48). Catalysed by cystathionine gamma-synthase: SM121_04410.
* Carbamoyl phosphate <=> Ammonia + CO2. ATP + Ammonia + HCO3- <=> ADP + Carbamoyl phosphate + H2O (R00150, EC 2.7.2.2). Catalysed by carbamate kinase: arcC (SM121_08380).
* D-Glucose 1-phosphate <=> UDP-glucose. UTP + D-Glucose 1-phosphate <=> Diphosphate + UDP-glucose (R00289, EC 2.7.7.9). Catalysed by UTP--glucose-1-phosphate uridylyltransferase: galU (SM121_02950).
* O-Phospho-L-serine <=> L-Serine. O-Phospho-L-serine + H2O <=> L-Serine + Orthophosphate (R00582, EC 3.1.3.3). Catalysed by phosphoserine phosphatase: serB (SM121_05325).
* Ethanol <=> Acetaldehyde. Ethanol + NAD+ <=> Acetaldehyde + NADH + H+ (R00754, EC 1.1.1.1). Catalysed by acetaldehyde dehydrogenase / alcohol dehydrogenase: adhE; alcohol dehydrogenase, propanol-preferring: adhP (SM121_09615).
* D-Fructose 1-phosphate <=> Glycerone phosphate. D-Fructose 1-phosphate <=> Glycerone phosphate + D-Glyceraldehyde (R02568, EC 4.1.2.13). Catalysed by fructose-bisphosphate aldolase, class II: SM121_00240.
* alpha-D-Glucose <=> beta-D-Glucose (R01602, EC 5.1.3.3). Catalysed by aldose 1-epimerase: SM121_01860.
* beta-D-Glucose <=> beta-D-Glucose 6-phosphate. ATP + beta-D-Glucose <=> ADP + beta-D-Glucose 6-phosphate (R01600, EC 2.7.1.2). Catalysed by glucokinase: SM121_06585.
* alpha-D-Glucose <=> alpha-D-Glucose 6-phosphate. ATP + alpha-D-Glucose <=> ADP + alpha-D-Glucose 6-phosphate (R01786, EC 2.7.1.2). Catalysed by glucokinase: SM121_06585.
* D-Glucose 1-phosphate <=> alpha-D-Glucose 6-phosphate (R00959, EC 5.4.2.2). Catalysed by phosphoglucomutase: SM121_07070.
* Butanal <=> Butanoyl-CoA. Butanal + CoA + NAD+ <=> Butanoyl-CoA + NADH + H+ (R01172, EC 1.2.1.10). Catalysed by acetaldehyde dehydrogenase / alcohol dehydrogenase: adhE.
* Benzoyl phosphate <=> Benzoate. Benzoyl phosphate + H2O <=> Benzoate + Orthophosphate (R01421, EC 3.6.1.7). Catalysed by acylphosphatase: SM121_04225.
* L-Homoserine <=> O-Phospho-L-homoserine. ATP + L-Homoserine <=> ADP + O-Phospho-L-homoserine (R01771, EC 2.7.1.39). Catalysed by homoserine kinase: thrB (SM121_05910).
* O-Phospho-L-homoserine <=> L-Threonine. O-Phospho-L-homoserine + H2O <=> L-Threonine + Orthophosphate (R01466, EC 4.2.3.1). Catalysed by threonine synthase: thrC (SM121_01585).
* L-Homoserine <=> L-Aspartate 4-semialdehyde. L-Homoserine + NAD+ <=> L-Aspartate 4-semialdehyde + NADH + H+ (R01773, EC 1.1.1.3). Catalysed by homoserine dehydrogenase: SM121_05905.
* L-Homoserine <=> L-Aspartate 4-semialdehyde. L-Homoserine + NADP+ <=> L-Aspartate 4-semialdehyde + NADPH + H+ (R01775, EC 1.1.1.3). Catalysed by homoserine dehydrogenase: SM121_05905.
* L-Homoserine <=> O-Succinyl-L-homoserine. Succinyl-CoA + L-Homoserine <=> CoA + O-Succinyl-L-homoserine (R01777, EC 2.3.1.46). Catalysed by homoserine O-succinyltransferase/O-acetyltransferase: metA (SM121_05565).
* (S)-Lactate <=> Pyruvate. (S)-Lactate + NAD+ <=> Pyruvate + NADH + H+ (R00703, EC 1.1.1.27). Catalysed by L-lactate dehydrogenase: SM121_07155, SM121_08680.
* N-Succinyl-LL-2,6-diaminoheptanedioate <=> LL-2,6-Diaminoheptanedioate. N-Succinyl-LL-2,6-diaminoheptanedioate + H2O <=> Succinate + LL-2,6-Diaminoheptanedioate (R02734, EC 3.5.1.18). Catalysed by succinyl-diaminopimelate desuccinylase: SM121_04040.
* meso-2,6-Diaminoheptanedioate <=> L-Lysine. meso-2,6-Diaminoheptanedioate <=> L-Lysine + CO2 (R00451, EC 4.1.1.20). Catalysed by diaminopimelate decarboxylase: SM121_04245.
* D-Fructose <=> D-Fructose 1-phosphate. Protein N(pi)-phospho-L-histidine + D-Fructose <=> Protein histidine + D-Fructose 1-phosphate (R03232, EC 2.7.1.202). Catalysed by fructose PTS system EIIBC or EIIC component: SM121_06530.
* 2,3,4,5-Tetrahydrodipicolinate <=> (2S,4S)-4-Hydroxy-2,3,4,5-tetrahydrodipicolinate. 2,3,4,5-Tetrahydrodipicolinate + NAD+ + H2O <=> (2S,4S)-4-Hydroxy-2,3,4,5-tetrahydrodipicolinate + NADH + H+ (R04198, EC 1.17.1.8). Catalysed by 4-hydroxy-tetrahydrodipicolinate reductase: dapB (SM121_06565).
* 2,3,4,5-Tetrahydrodipicolinate <=> (2S,4S)-4-Hydroxy-2,3,4,5-tetrahydrodipicolinate. 2,3,4,5-Tetrahydrodipicolinate + NADP+ + H2O <=> (2S,4S)-4-Hydroxy-2,3,4,5-tetrahydrodipicolinate + NADPH + H+ (R04199, EC 1.17.1.8). Catalysed by 4-hydroxy-tetrahydrodipicolinate reductase: dapB.
* 2,3,4,5-Tetrahydrodipicolinate <=> N-Succinyl-2-L-amino-6-oxoheptanedioate. Succinyl-CoA + 2,3,4,5-Tetrahydrodipicolinate + H2O <=> CoA + N-Succinyl-2-L-amino-6-oxoheptanedioate (R04365, EC 2.3.1.117). Catalysed by 2,3,4,5-tetrahydropyridine-2,6-dicarboxylate N-succinyltransferase: dapD (SM121_02925).
* trans-3-Chloro-2-propene-1-ol <=> trans-3-Chloroallyl aldehyde. trans-3-Chloro-2-propene-1-ol + NAD+ <=> trans-3-Chloroallyl aldehyde + NADH + H+ (R05233, EC 1.1.1.1). Catalysed by acetaldehyde dehydrogenase / alcohol dehydrogenase: adhE; alcohol dehydrogenase, propanol-preferring: adhP.
* cis-3-Chloro-2-propene-1-ol <=> cis-3-Chloroallyl aldehyde. cis-3-Chloro-2-propene-1-ol + NAD+ <=> cis-3-Chloroallyl aldehyde + NADH + H+ (R05234, EC 1.1.1.1). Catalysed by acetaldehyde dehydrogenase / alcohol dehydrogenase: adhE; alcohol dehydrogenase, propanol-preferring: adhP.
* 1-Hydroxymethylnaphthalene <=> 1-Naphthaldehyde. 1-Hydroxymethylnaphthalene + NAD+ <=> 1-Naphthaldehyde + NADH + H+ (R06917, EC 1.1.1.1). Catalysed by acetaldehyde dehydrogenase / alcohol dehydrogenase: adhE; alcohol dehydrogenase, propanol-preferring: adhP.
* (2-Naphthyl)methanol <=> 2-Naphthaldehyde. (2-Naphthyl)methanol + NAD+ <=> 2-Naphthaldehyde + NADH + H+ (R06927, EC 1.1.1.1). Catalysed by acetaldehyde dehydrogenase / alcohol dehydrogenase: adhE; alcohol dehydrogenase, propanol-preferring: adhP.

Modules complete in this genome:
* Pentose phosphate pathway, oxidative phase, glucose-6P => ribulose-5P (M00006)
* Phosphate acetyltransferase-acetate kinase pathway, acetyl-CoA => acetate (M00579)
